A KEGG organism pathway
Organism: Paenibacillus polymyxa SQR-21 (Prokaryotes > Bacteria > Bacilli > Paenibacillus) (part 2 of 2)
Projected from a reference pathway through KEGG orthologs, so not all of it need apply to this organism.

Reaction sequence 14:
9) Cobalt-precorrin 6 => Cobalt-dihydro-precorrin 6. Cobalt-precorrin 6 + NADH + H+ <=> Cobalt-dihydro-precorrin 6 + NAD+ (R05812, EC 1.3.1.106). Catalysed by precorrin-6A/cobalt-precorrin-6A reductase: cobK (PPSQR21_047940).
10) Cobalt-dihydro-precorrin 6 => Cobalt-precorrin 7. Cobalt-dihydro-precorrin 6 + S-Adenosyl-L-methionine <=> Cobalt-precorrin 7 + S-Adenosyl-L-homocysteine + CO2 (R07774, EC 2.1.1.196). Catalysed by precorrin-6B C5,15-methyltransferase / cobalt-precorrin-6B C5,C15-methyltransferase: cobL (PPSQR21_047910).
11) Cobalt-precorrin 7 => Cobalt-precorrin 8. Cobalt-precorrin 7 + S-Adenosyl-L-methionine <=> Cobalt-precorrin 8 + S-Adenosyl-L-homocysteine (R07775, EC 2.1.1.289). Catalysed by precorrin-6B C5,15-methyltransferase / cobalt-precorrin-6B C5,C15-methyltransferase: cobL.
12) Cobalt-precorrin 8 <=> Cobyrinate (R05814, EC 5.4.99.60). Catalysed by precorrin-8X/cobalt-precorrin-8 methylmutase: cobH (PPSQR21_047930).
13) Cobyrinate => Cob(II)yrinate a,c diamide. Cobyrinate + 2 L-Glutamine + 2 ATP + 2 H2O <=> Cob(II)yrinate a,c diamide + 2 L-Glutamate + 2 ADP + 2 Orthophosphate (R05815, EC 6.3.5.11). Catalysed by cobyrinic acid a,c-diamide synthase: cobB (PPSQR21_047870).

Reaction sequence 15 (genes listed for only part of it):
1) Sulfur-carrier protein => Adenylyl-[sulfur-carrier protein]. Sulfur-carrier protein + ATP <=> Adenylyl-[sulfur-carrier protein] + Diphosphate (R07459, EC 2.7.7.73). Catalysed by sulfur carrier protein ThiS adenylyltransferase: PPSQR21_034980.
2) Adenylyl-[sulfur-carrier protein] => Thiocarboxy-[sulfur-carrier protein]. [Enzyme]-S-sulfanylcysteine + Adenylyl-[sulfur-carrier protein] + Reduced acceptor <=> AMP + Thiocarboxy-[sulfur-carrier protein] + [Enzyme]-cysteine + Acceptor (R07461, EC 2.8.1.4). Catalysed by tRNA uracil 4-sulfurtransferase: thiI (PPSQR21_033760).
3) New starting compound: L-Tyrosine => Iminoglycine. L-Tyrosine + S-Adenosyl-L-methionine + Reduced acceptor <=> Iminoglycine + 4-Cresol + 5'-Deoxyadenosine + L-Methionine + Acceptor (R10246, EC 4.1.99.19). Catalysed by 2-iminoacetate synthase: PPSQR21_028390.
4) 1-Deoxy-D-xylulose 5-phosphate + Iminoglycine + Thiocarboxy-[sulfur-carrier protein] => 2-[(2R,5Z)-2-Carboxy-4-methylthiazol-5(2H)-ylidene]ethyl phosphate. 1-Deoxy-D-xylulose 5-phosphate + Iminoglycine + Thiocarboxy-[sulfur-carrier protein] <=> 2-[(2R,5Z)-2-Carboxy-4-methylthiazol-5(2H)-ylidene]ethyl phosphate + Sulfur-carrier protein + 2 H2O (R10247, EC 2.8.1.10). Catalysed by thiazole synthase: thiG (PPSQR21_027000).
5) 2-[(2R,5Z)-2-Carboxy-4-methylthiazol-5(2H)-ylidene]ethyl phosphate <=> 2-(2-Carboxy-4-methylthiazol-5-yl)ethyl phosphate (R09977, EC 5.3.99.10). Catalysed by thiazole tautomerase (transcriptional regulator TenI): thiE (PPSQR21_027030).
6) New starting compound: Aminoimidazole ribotide => 4-Amino-2-methyl-5-(phosphooxymethyl)pyrimidine. Aminoimidazole ribotide + S-Adenosyl-L-methionine <=> 4-Amino-2-methyl-5-(phosphooxymethyl)pyrimidine + 5'-Deoxyadenosine + L-Methionine + Formate + CO (R03472, EC 4.1.99.17). Catalysed by phosphomethylpyrimidine synthase: thiC (PPSQR21_007700).
7) 4-Amino-2-methyl-5-(phosphooxymethyl)pyrimidine => 4-Amino-5-hydroxymethyl-2-methylpyrimidine diphosphate. ATP + 4-Amino-2-methyl-5-(phosphooxymethyl)pyrimidine <=> ADP + 4-Amino-5-hydroxymethyl-2-methylpyrimidine diphosphate (R04509, EC 2.7.4.7). Catalysed by hydroxymethylpyrimidine/phosphomethylpyrimidine kinase: thiD (PPSQR21_039750).
8) 4-Amino-5-hydroxymethyl-2-methylpyrimidine diphosphate + 2-(2-Carboxy-4-methylthiazol-5-yl)ethyl phosphate => Thiamin monophosphate. 4-Amino-5-hydroxymethyl-2-methylpyrimidine diphosphate + 2-(2-Carboxy-4-methylthiazol-5-yl)ethyl phosphate <=> Thiamin monophosphate + Diphosphate + CO2 (R10712, EC 2.5.1.3). Catalysed by thiamine-phosphate pyrophosphorylase: PPSQR21_039760.
9) Thiamin monophosphate => Thiamin diphosphate. Reaction R00617. No gene is listed for this step.

Reaction sequence 16 (genes listed for only part of it):
1) Malonyl-[acyl-carrier protein] => Malonyl-[acp] methyl ester. Reaction R09543. No gene is listed for this step.
2) Malonyl-[acp] methyl ester => 3-Ketoglutaryl-[acp] methyl ester. Malonyl-[acp] methyl ester + Malonyl-[acyl-carrier protein] <=> 3-Ketoglutaryl-[acp] methyl ester + CO2 + Acyl-carrier protein (R10115, EC 2.3.1.179). Catalysed by 3-oxoacyl-[acyl-carrier-protein] synthase II: fabB (PPSQR21_000810), PPSQR21_018270, PPSQR21_019290, PPSQR21_031820.
3) 3-Ketoglutaryl-[acp] methyl ester => 3-Hydroxyglutaryl-[acp] methyl ester. 3-Ketoglutaryl-[acp] methyl ester + NADPH + H+ <=> 3-Hydroxyglutaryl-[acp] methyl ester + NADP+ (R10116, EC 1.1.1.100). Catalysed by 3-oxoacyl-[acyl-carrier protein] reductase: PPSQR21_009050, PPSQR21_019270, PPSQR21_020340, PPSQR21_026490, PPSQR21_041450, PPSQR21_050240, PPSQR21_050280.
4) 3-Hydroxyglutaryl-[acp] methyl ester => Enoylglutaryl-[acp] methyl ester. 3-Hydroxyglutaryl-[acp] methyl ester <=> Enoylglutaryl-[acp] methyl ester + H2O (R10117, EC 4.2.1.59). Catalysed by 3-hydroxyacyl-[acyl-carrier-protein] dehydratase: fabA (PPSQR21_000820), PPSQR21_046910.
5) Enoylglutaryl-[acp] methyl ester => Glutaryl-[acp] methyl ester. Enoylglutaryl-[acp] methyl ester + NADPH + H+ <=> Glutaryl-[acp] methyl ester + NADP+ (R10118, EC 1.3.1.10). Catalysed by enoyl-[acyl-carrier protein] reductase I: fabI (PPSQR21_000770).
6) Glutaryl-[acp] methyl ester => 3-Ketopimeloyl-[acp] methyl ester. Glutaryl-[acp] methyl ester + Malonyl-[acyl-carrier protein] <=> 3-Ketopimeloyl-[acp] methyl ester + CO2 + Acyl-carrier protein (R10119, EC 2.3.1.179). Catalysed by 3-oxoacyl-[acyl-carrier-protein] synthase II: fabB, PPSQR21_018270, PPSQR21_019290, PPSQR21_031820.
7) 3-Ketopimeloyl-[acp] methyl ester => 3-Hydroxypimeloyl-[acp] methyl ester. 3-Ketopimeloyl-[acp] methyl ester + NADPH + H+ <=> 3-Hydroxypimeloyl-[acp] methyl ester + NADP+ (R10120, EC 1.1.1.100). Catalysed by 3-oxoacyl-[acyl-carrier protein] reductase: PPSQR21_009050, PPSQR21_019270, PPSQR21_020340, PPSQR21_026490, PPSQR21_041450, PPSQR21_050240, PPSQR21_050280.
8) 3-Hydroxypimeloyl-[acp] methyl ester => Enoylpimeloyl-[acp] methyl ester. 3-Hydroxypimeloyl-[acp] methyl ester <=> Enoylpimeloyl-[acp] methyl ester + H2O (R10121, EC 4.2.1.59). Catalysed by 3-hydroxyacyl-[acyl-carrier-protein] dehydratase: fabA, PPSQR21_046910.
9) Enoylpimeloyl-[acp] methyl ester => Pimeloyl-[acyl-carrier protein] methyl ester. Enoylpimeloyl-[acp] methyl ester + NADPH + H+ <=> Pimeloyl-[acyl-carrier protein] methyl ester + NADP+ (R10122, EC 1.3.1.10). Catalysed by enoyl-[acyl-carrier protein] reductase I: fabI.
10) Pimeloyl-[acyl-carrier protein] methyl ester => Pimeloyl-[acyl-carrier protein]. Reaction R09725. No gene is listed for this step.

Reaction sequence 17:
1) L-Glutamine => Carbamoyl phosphate. 2 ATP + L-Glutamine + HCO3- + H2O <=> 2 ADP + Orthophosphate + L-Glutamate + Carbamoyl phosphate (R00575, EC 6.3.5.5). Catalysed by carbamoyl-phosphate synthase large subunit: carB (PPSQR21_033250); carbamoyl-phosphate synthase small subunit: carA (PPSQR21_033260).
2) Carbamoyl phosphate => N-Carbamoyl-L-aspartate. Carbamoyl phosphate + L-Aspartate <=> Orthophosphate + N-Carbamoyl-L-aspartate (R01397, EC 2.1.3.2). Catalysed by aspartate carbamoyltransferase catalytic subunit: pyrB (PPSQR21_033280).
3) N-Carbamoyl-L-aspartate => (S)-Dihydroorotate. (S)-Dihydroorotate + H2O <=> N-Carbamoyl-L-aspartate (R01993, EC 3.5.2.3). Catalysed by dihydroorotase: pyrC (PPSQR21_033270).
4) (S)-Dihydroorotate => Orotate. (S)-Dihydroorotate + Quinone <=> Orotate + Hydroquinone (R01868, EC 1.3.5.2). Catalysed by dihydroorotate dehydrogenase: pyrD (PPSQR21_018020). Alternatively: (S)-Dihydroorotate + NAD+ <=> Orotate + H+ + NADH (R01869, EC 1.3.1.14). Catalysed by dihydroorotate dehydrogenase electron transfer subunit: ubiB (PPSQR21_050190); dihydroorotate dehydrogenase (NAD+) catalytic subunit: PPSQR21_050180.
5) Orotate + 5-Phospho-alpha-D-ribose 1-diphosphate => Orotidine 5'-phosphate. Orotidine 5'-phosphate + Diphosphate <=> Orotate + 5-Phospho-alpha-D-ribose 1-diphosphate (R01870, EC 2.4.2.10). Catalysed by orotate phosphoribosyltransferase: pyrE (PPSQR21_033230).
6) Orotidine 5'-phosphate => UMP. Orotidine 5'-phosphate <=> UMP + CO2 (R00965, EC 4.1.1.23). Catalysed by orotidine-5'-phosphate decarboxylase: pyrF (PPSQR21_033240).

Reaction sequence 18 (genes listed for only part of it):
1) Uroporphyrinogen III => Precorrin 2. Reaction R03194 (cysG), as in step 1 of reaction sequence 14.
2) Precorrin 2 => Precorrin 3A. S-Adenosyl-L-methionine + Precorrin 2 <=> S-Adenosyl-L-homocysteine + Precorrin 3A + H+ (R03948, EC 2.1.1.130). Catalysed by precorrin-2/cobalt-factor-2 C20-methyltransferase: cobF.
3) Precorrin 3A => Precorrin 3B. Reaction R05217. No gene is listed for this step.
4) Precorrin 3B => Precorrin 4. Reaction R05180. No gene is listed for this step.
5) Precorrin 4 => Precorrin 5. S-Adenosyl-L-methionine + Precorrin 4 <=> S-Adenosyl-L-homocysteine + Precorrin 5 (R05181, EC 2.1.1.133). Catalysed by precorrin-4/cobalt-precorrin-4 C11-methyltransferase: cobM.
6) Precorrin 5 => Precorrin 6X. Reaction R05219. No gene is listed for this step.
7) Precorrin 6X => Precorrin 6Y. Precorrin 6Y + NADP+ <=> Precorrin 6X + NADPH + H+ (R05150, EC 1.3.1.54). Catalysed by precorrin-6A/cobalt-precorrin-6A reductase: cobK.
8) Precorrin 6Y => Precorrin 8X. 2 S-Adenosyl-L-methionine + Precorrin 6Y <=> 2 S-Adenosyl-L-homocysteine + Precorrin 8X + CO2 (R05149, EC 2.1.1.132). Catalysed by precorrin-6B C5,15-methyltransferase / cobalt-precorrin-6B C5,C15-methyltransferase: cobL.
9) Precorrin 8X <=> Hydrogenobyrinate (R05177, EC 5.4.99.61). Catalysed by precorrin-8X/cobalt-precorrin-8 methylmutase: cobH.
10) Hydrogenobyrinate => Hydrogenobyrinate a,c diamide. Hydrogenobyrinate + 2 L-Glutamine + 2 ATP + 2 H2O <=> Hydrogenobyrinate a,c diamide + 2 Orthophosphate + 2 L-Glutamate + 2 ADP (R05224, EC 6.3.5.9). Catalysed by cobyrinic acid a,c-diamide synthase: cobB.
11) Hydrogenobyrinate a,c diamide => Cob(II)yrinate a,c diamide. Reaction R05227. No gene is listed for this step.

Reaction sequence 19 (genes listed for only part of it):
1) Chorismate => 3-[(1-Carboxyvinyl)oxy]benzoate. Chorismate <=> 3-[(1-Carboxyvinyl)oxy]benzoate + H2O (R10666, EC 4.2.1.151). Catalysed by chorismate dehydratase: PPSQR21_029060.
2) 3-[(1-Carboxyvinyl)oxy]benzoate => 6-Amino-6-deoxyfutalosine. S-Adenosyl-L-methionine + 3-[(1-Carboxyvinyl)oxy]benzoate + H2O <=> 6-Amino-6-deoxyfutalosine + L-Methionine + HCO3- (R10667, EC 2.5.1.120). Catalysed by aminodeoxyfutalosine synthase: PPSQR21_041410.
3) 6-Amino-6-deoxyfutalosine => Futalosine. Reaction R10695. No gene is listed for this step.
4) Futalosine => Dehypoxanthine futalosine. Futalosine + H2O <=> Dehypoxanthine futalosine + Hypoxanthine (R08587, EC 3.2.2.26). Catalysed by futalosine hydrolase: PPSQR21_041300.
5) Dehypoxanthine futalosine => Cyclic dehypoxanthine futalosine. Dehypoxanthine futalosine + S-Adenosyl-L-methionine <=> Cyclic dehypoxanthine futalosine + 5'-Deoxyadenosine + L-Methionine (R08588, EC 1.21.98.1). Catalysed by cyclic dehypoxanthinyl futalosine synthase: thiH (PPSQR21_015390).
6) Cyclic dehypoxanthine futalosine => 1,4-Dihydroxy-6-naphthoate. Cyclic dehypoxanthine futalosine <=> 1,4-Dihydroxy-6-naphthoate + Glycerone (R08589, EC 4.1.99.29). Catalysed by 5,8-dihydroxy-2-naphthoate synthase: PPSQR21_041310.

Further reactions:
- Demethylmenaquinol => Menaquinol. Demethylmenaquinol + S-Adenosyl-L-methionine <=> Menaquinol + S-Adenosyl-L-homocysteine (R09736, EC 2.1.1.163). Catalysed by demethylmenaquinone methyltransferase / 2-methoxy-6-polyprenyl-1,4-benzoquinol methylase: PPSQR21_029090.
- 4-Hydroxybenzoate + all-trans-Polyprenyl diphosphate => 4-Hydroxy-3-polyprenylbenzoate. all-trans-Polyprenyl diphosphate + 4-Hydroxybenzoate <=> 4-Hydroxy-3-polyprenylbenzoate + Diphosphate (R05000, EC 2.5.1.39). Catalysed by 4-hydroxybenzoate polyprenyltransferase: ubiA (PPSQR21_029080).
- 4-Hydroxy-3-polyprenylbenzoate => 2-Polyprenylphenol. 2-Polyprenylphenol + CO2 <=> 4-Hydroxy-3-polyprenylbenzoate (R04985, EC 4.1.1.98). Catalysed by flavin prenyltransferase: ubiX (PPSQR21_003870), PPSQR21_029070.
- 2-Methoxy-6-all-trans-polyprenyl-1,4-benzoquinol => 5-Methoxy-2-methyl-3-(all-trans-polyprenyl)benzene-1,4-diol. S-Adenosyl-L-methionine + 2-Methoxy-6-all-trans-polyprenyl-1,4-benzoquinol <=> S-Adenosyl-L-homocysteine + 5-Methoxy-2-methyl-3-(all-trans-polyprenyl)benzene-1,4-diol (R09737, EC 2.1.1.201). Catalysed by demethylmenaquinone methyltransferase / 2-methoxy-6-polyprenyl-1,4-benzoquinol methylase: PPSQR21_029090.
- Glycine => Iminoglycine. Glycine + Oxygen <=> Iminoglycine + Hydrogen peroxide (R07463, EC 1.4.3.19). Catalysed by glycine oxidase: PPSQR21_027020.
- D-Fructose 6-phosphate => D-Mannose 6-phosphate. D-Mannose 6-phosphate <=> D-Fructose 6-phosphate (R00772, EC 5.3.1.8). Catalysed by mannose-6-phosphate isomerase: manA (PPSQR21_014300).
- D-Glucose 1-phosphate => UDP-glucose. UTP + D-Glucose 1-phosphate <=> Diphosphate + UDP-glucose (R00289, EC 2.7.7.9). Catalysed by UTP--glucose-1-phosphate uridylyltransferase: galU (PPSQR21_003270), PPSQR21_011840, PPSQR21_045970.
- UDP-glucose => UDP-glucuronate. UDP-glucose + H2O + 2 NAD+ <=> UDP-glucuronate + 2 NADH + 2 H+ (R00286, EC 1.1.1.22). Catalysed by UDPglucose 6-dehydrogenase: ugd (PPSQR21_011950), PPSQR21_012110.
- beta-D-Glucuronoside => D-Glucuronate. H2O + beta-D-Glucuronoside <=> D-Glucuronate + Alcohol (R01478, EC 3.2.1.31). Catalysed by beta-glucuronidase: PPSQR21_025100.
- 2-Oxo-3-hydroxy-4-phosphobutanoate <=> O-Phospho-4-hydroxy-L-threonine. O-Phospho-4-hydroxy-L-threonine + 2-Oxoglutarate <=> 2-Oxo-3-hydroxy-4-phosphobutanoate + L-Glutamate (R05085, EC 2.6.1.52). Catalysed by phosphoserine aminotransferase: serC (PPSQR21_015550).
- Thiamin monophosphate => Thiamine. Thiamin monophosphate + H2O <=> Thiamine + Orthophosphate (R02135, EC 3.1.3.1). Catalysed by alkaline phosphatase: phoA, PPSQR21_028410.
- Thiamine => Thiamin diphosphate. ATP + Thiamine <=> AMP + Thiamin diphosphate (R00619, EC 2.7.6.2). Catalysed by thiamine pyrophosphokinase: tHI80 (PPSQR21_026960).
- Dethiobiotin => Biotin. Dethiobiotin + Sulfur donor + 2 S-Adenosyl-L-methionine + 2 e- + 2 H+ <=> Biotin + 2 L-Methionine + 2 5'-Deoxyadenosine (R01078, EC 2.8.1.6). Catalysed by biotin synthase: bioB (PPSQR21_026130), PPSQR21_028400.
- (5-Formylfuran-3-yl)methyl phosphate => [5-(Aminomethyl)furan-3-yl]methyl phosphate. (5-Formylfuran-3-yl)methyl phosphate + L-Alanine <=> [5-(Aminomethyl)furan-3-yl]methyl phosphate + Pyruvate (R11038, EC 2.6.1.108). Catalysed by (5-formylfuran-3-yl)methyl phosphate transaminase: PPSQR21_011610.
- 3-Aminopropanal => beta-Alanine. 3-Aminopropanal + NAD+ + H2O <=> beta-Alanine + NADH + H+ (R00904, EC 1.2.1.3). Catalysed by aldehyde dehydrogenase (NAD+): putA (PPSQR21_000790), PPSQR21_037100.
- Fe-coproporphyrin III => Heme. Fe-coproporphyrin III + 2 S-Adenosyl-L-methionine <=> Heme + 2 CO2 + 2 5'-Deoxyadenosine + 2 L-Methionine (R12002, EC 1.3.98.6). Catalysed by AdoMet-dependent heme synthase: PPSQR21_036310.
- Dihydrolipoylprotein => Enzyme N6-(dihydrolipoyl)lysine. Dihydrolipoylprotein + Lipoyl-carrier protein E2 <=> Glycine cleavage system H + Enzyme N6-(dihydrolipoyl)lysine (R12432, EC 2.3.1.204). Catalysed by lipoyl-[GcvH]:protein N-lipoyltransferase: lplA (PPSQR21_007660).
- D-Ribose 5-phosphate + D-Glyceraldehyde 3-phosphate + L-Glutamine => Pyridoxal phosphate. D-Ribose 5-phosphate + D-Glyceraldehyde 3-phosphate + L-Glutamine <=> Pyridoxal phosphate + L-Glutamate + 3 H2O + Orthophosphate (R10089, EC 4.3.3.6). Catalysed by pyridoxal 5'-phosphate synthase pdxS subunit: sNZ1 (PPSQR21_000900); pyridoxal 5'-phosphate synthase pdxT subunit: pDX2 (PPSQR21_000910).
- 4-Amino-4-deoxychorismate => 4-Aminobenzoate. 4-Amino-4-deoxychorismate <=> 4-Aminobenzoate + Pyruvate (R05553, EC 4.1.3.38). Catalysed by 4-amino-4-deoxychorismate lyase: ilvE (PPSQR21_000670).
- Phylloquinone => Phylloquinol. Phylloquinone + NADH + H+ <=> Phylloquinol + NAD+ (R03816, EC 1.6.5.2). Catalysed by NAD(P)H dehydrogenase (quinone): mdaB (PPSQR21_007180), PPSQR21_019040, PPSQR21_037120; NAD(P)H dehydrogenase (quinone): wrbA (PPSQR21_043350); NAD(P)H dehydrogenase (quinone): PPSQR21_050650.
- Heme => Heme O. Heme + H2O + trans,trans-Farnesyl diphosphate <=> Heme O + Diphosphate (R07411, EC 2.5.1.141). Catalysed by heme o synthase: cyoE (PPSQR21_041640).
- Heme O => Heme A. Heme O + H2O + 2 Acceptor <=> Heme A + 2 Reduced acceptor (R07412, EC 1.17.99.9). Catalysed by heme a synthase: ctaA (PPSQR21_041520).
- GTP => 7,8-Dihydroneopterin 3'-triphosphate. GTP + H2O <=> 7,8-Dihydroneopterin 3'-triphosphate + Formate (R00424, EC 3.5.4.16). Catalysed by GTP cyclohydrolase IA: folE.
- 7,8-Dihydroneopterin 3'-triphosphate => 6-Pyruvoyltetrahydropterin. 7,8-Dihydroneopterin 3'-triphosphate <=> 6-Pyruvoyltetrahydropterin + Triphosphate (R04286, EC 4.2.3.12). Catalysed by 6-pyruvoyltetrahydropterin/6-carboxytetrahydropterin synthase: PPSQR21_011220.
- 4-Methyl-5-(2-phosphooxyethyl)thiazole + 4-Amino-5-hydroxymethyl-2-methylpyrimidine diphosphate => Thiamin monophosphate. 4-Amino-5-hydroxymethyl-2-methylpyrimidine diphosphate + 4-Methyl-5-(2-phosphooxyethyl)thiazole <=> Diphosphate + Thiamin monophosphate (R03223, EC 2.5.1.3). Catalysed by thiamine-phosphate pyrophosphorylase: PPSQR21_039760.
- Menaquinone => Menaquinol. Menaquinone + H+ + NADH <=> Menaquinol + NAD+ (R02964, EC 1.6.5.2). Catalysed by NAD(P)H dehydrogenase (quinone): mdaB, PPSQR21_019040, PPSQR21_037120; NAD(P)H dehydrogenase (quinone): wrbA; NAD(P)H dehydrogenase (quinone): PPSQR21_050650.
- NAD+ => NADP+. ATP + NAD+ <=> ADP + NADP+ (R00104, EC 2.7.1.23). Catalysed by NAD+ kinase: PPSQR21_041800.
- Dihydrofolate <=> Folate. Dihydrofolate + NAD+ <=> Folate + NADH + H+ (R02235, EC 1.5.1.3). Catalysed by dihydrofolate reductase: PPSQR21_026880.
- Folate => Tetrahydrofolate. Tetrahydrofolate + 2 NAD+ <=> Folate + 2 NADH + 2 H+ (R00937, EC 1.5.1.3). Catalysed by dihydrofolate reductase: PPSQR21_026880.
- Tetrahydrofolate <=> THF-L-glutamate. ATP + Tetrahydrofolate + L-Glutamate <=> ADP + Orthophosphate + THF-L-glutamate (R00942, EC 6.3.2.17). Catalysed by dihydrofolate synthase / folylpolyglutamate synthase: folC.
- Folate => Tetrahydrofolate. Tetrahydrofolate + 2 NADP+ <=> Folate + 2 NADPH + 2 H+ (R00940, EC 1.5.1.3). Catalysed by dihydrofolate reductase: PPSQR21_026880.
- Dihydrofolate <=> Folate. Dihydrofolate + NADP+ <=> Folate + NADPH + H+ (R02236, EC 1.5.1.3). Catalysed by dihydrofolate reductase: PPSQR21_026880.
- Thiamine => 5-(2-Hydroxyethyl)-4-methylthiazole + 4-Amino-5-hydroxymethyl-2-methylpyrimidine. Thiamine + H2O <=> 4-Amino-5-hydroxymethyl-2-methylpyrimidine + 5-(2-Hydroxyethyl)-4-methylthiazole + H+ (R02133, EC 3.5.99.2). Catalysed by thiaminase (transcriptional activator TenA): tenA (PPSQR21_039730).
- 4-Amino-5-hydroxymethyl-2-methylpyrimidine => 4-Amino-2-methyl-5-(phosphooxymethyl)pyrimidine. ATP + 4-Amino-5-hydroxymethyl-2-methylpyrimidine <=> ADP + 4-Amino-2-methyl-5-(phosphooxymethyl)pyrimidine (R03471, EC 2.7.1.49). Catalysed by hydroxymethylpyrimidine/phosphomethylpyrimidine kinase: thiD.
- 5-(2-Hydroxyethyl)-4-methylthiazole => 4-Methyl-5-(2-phosphooxyethyl)thiazole. ATP + 5-(2-Hydroxyethyl)-4-methylthiazole <=> ADP + 4-Methyl-5-(2-phosphooxyethyl)thiazole (R04448, EC 2.7.1.50). Catalysed by hydroxyethylthiazole kinase: thiM (PPSQR21_039740).
- Enzyme N6-(dihydrolipoyl)lysine <=> Enzyme N6-(lipoyl)lysine. Enzyme N6-(dihydrolipoyl)lysine + NAD+ <=> Enzyme N6-(lipoyl)lysine + NADH + H+ (R07618, EC 1.8.1.4). Catalysed by dihydrolipoyl dehydrogenase: lpd (PPSQR21_006500), PPSQR21_026900, PPSQR21_029800.
- Pyridoxal <=> Pyridoxal phosphate. ATP + Pyridoxal <=> ADP + Pyridoxal phosphate (R00174, EC 2.7.1.35). Catalysed by pyridoxine kinase: PPSQR21_043830.
- L-Methionine => S-Adenosyl-L-methionine. Orthophosphate + Diphosphate + S-Adenosyl-L-methionine <=> ATP + L-Methionine + H2O (R00177, EC 2.5.1.6). Catalysed by S-adenosylmethionine synthetase: metK (PPSQR21_046780).
- Nicotinate => Nicotinate D-ribonucleotide. Nicotinate D-ribonucleotide + Diphosphate + ADP + Orthophosphate <=> Nicotinate + 5-Phospho-alpha-D-ribose 1-diphosphate + ATP + H2O + H+ (R01724, EC 6.3.4.21). Catalysed by nicotinate phosphoribosyltransferase: pncB (PPSQR21_020560).
- Cob(I)alamin => Cobamide coenzyme. ATP + Cob(I)alamin <=> Triphosphate + Cobamide coenzyme (R01492, EC 2.5.1.17). Catalysed by cob(I)alamin adenosyltransferase: PPSQR21_015290.
- Pyridoxine <=> Pyridoxine phosphate. ATP + Pyridoxine <=> ADP + Pyridoxine phosphate (R01909, EC 2.7.1.35). Catalysed by pyridoxine kinase: PPSQR21_043830.
- L-Cysteine => [Enzyme]-S-sulfanylcysteine. [Enzyme]-cysteine + L-Cysteine <=> [Enzyme]-S-sulfanylcysteine + L-Alanine (R07460, EC 2.8.1.7). Catalysed by cysteine desulfurase: nifS (PPSQR21_022750), PPSQR21_033770, PPSQR21_038160.
- Octanoic acid => [Lipoyl-carrier protein E2]-N6-octanoyl-L-lysine. ATP + Octanoic acid + Lipoyl-carrier protein E2 <=> [Lipoyl-carrier protein E2]-N6-octanoyl-L-lysine + AMP + Diphosphate (R12429, EC 6.3.1.20). Catalysed by lipoate---protein ligase: PPSQR21_013520.
- 7,8-Dihydrobiopterin => Tetrahydrobiopterin. Tetrahydrobiopterin + NADP+ <=> 7,8-Dihydrobiopterin + NADPH + H+ (R11765, EC 1.5.1.3). Catalysed by dihydrofolate reductase: PPSQR21_026880.
- THF-polyglutamate <=> THF-polyglutamate. ATP + THF-polyglutamate(n) + L-Glutamate <=> ADP + Orthophosphate + THF-polyglutamate(n+1) (R04241, EC 6.3.2.17). Catalysed by dihydrofolate synthase / folylpolyglutamate synthase: folC.

Name of this pathway: Biosynthesis of cofactors - Paenibacillus polymyxa SQR-21
KEGG pathway ppq01240

Modules complete in this genome:
- Riboflavin biosynthesis, plants and bacteria, GTP => riboflavin/FMN/FAD (M00125)
- Tetrahydrofolate biosynthesis, GTP => THF (M00126)
- Adenine ribonucleotide biosynthesis, IMP => ADP,ATP (M00049)
- Pyrimidine ribonucleotide biosynthesis, UMP => UDP/UTP,CDP/CTP (M00052)
- C1-unit interconversion, prokaryotes (M00140)
- NAD biosynthesis, aspartate => quinolinate => NAD (M00115)
- Pantothenate biosynthesis, valine/L-aspartate => pantothenate (M00119)
- Coenzyme A biosynthesis, pantothenate => CoA (M00120)
- Heme biosynthesis, plants and bacteria, glutamate => heme (M00121)
- Cobalamin biosynthesis, cobyrinate a,c-diamide => cobalamin (M00122)
- Lipoic acid biosynthesis, plants and bacteria, octanoyl-ACP => dihydrolipoyl-E2/H (M00881)
- Molybdenum cofactor biosynthesis, GTP => molybdenum cofactor (M00880)
- Heme biosynthesis, bacteria, glutamyl-tRNA => coproporphyrin III => heme (M00926)
- Pyridoxal phosphate biosynthesis, R5P + glyceraldehyde-3P + glutamine => pyridoxal-P (M00916)
